Glycolysis / Gluconeogenesis - Wolbachia endosymbiont of Oryzaephilus surinamensis
KEGG pathway ssiv00010
Organism: Wolbachia endosymbiont of Oryzaephilus surinamensis (Prokaryotes > Bacteria > Alphaproteobacteria > Wolbachia)
Derived from the reference map by orthology, which does not show that the pathway is active here.
Class: Metabolism > Carbohydrate metabolism

[Pyruvate oxidation, pyruvate => acetyl-CoA (module M00307, complete in this genome)]
Step 1: Pyruvate + Thiamin diphosphate => 2-(alpha-Hydroxyethyl)thiamine diphosphate. Pyruvate + Thiamin diphosphate <=> 2-(alpha-Hydroxyethyl)thiamine diphosphate + CO2 (R00014, EC 1.2.4.1). Catalysed by pyruvate dehydrogenase E1 component subunit alpha: pdhA (MJ631_02170); pyruvate dehydrogenase E1 component subunit beta: MJ631_03635.
Step 2: 2-(alpha-Hydroxyethyl)thiamine diphosphate + Enzyme N6-(lipoyl)lysine <=> [Dihydrolipoyllysine-residue acetyltransferase] S-acetyldihydrolipoyllysine + Thiamin diphosphate (R03270, EC 1.2.4.1). Catalysed by pyruvate dehydrogenase E1 component subunit alpha: pdhA; pyruvate dehydrogenase E1 component subunit beta: MJ631_03635.
Step 3: [Dihydrolipoyllysine-residue acetyltransferase] S-acetyldihydrolipoyllysine <=> Acetyl-CoA + Enzyme N6-(dihydrolipoyl)lysine. Acetyl-CoA + Enzyme N6-(dihydrolipoyl)lysine <=> CoA + [Dihydrolipoyllysine-residue acetyltransferase] S-acetyldihydrolipoyllysine (R02569, EC 2.3.1.12). Catalysed by pyruvate dehydrogenase E2 component (dihydrolipoyllysine-residue acetyltransferase): MJ631_07250.
  Alternative to steps 1-3: Pyruvate => Acetyl-CoA. Pyruvate + CoA + NAD+ <=> Acetyl-CoA + CO2 + NADH + H+ (R00209, EC 1.2.1.104). Catalysed by pyruvate dehydrogenase E1 component subunit alpha: pdhA; pyruvate dehydrogenase E1 component subunit beta: MJ631_03635; dihydrolipoyl dehydrogenase: lpdA (MJ631_05530), lpdA (MJ631_02145); pyruvate dehydrogenase E2 component (dihydrolipoyllysine-residue acetyltransferase): MJ631_07250.
Step 4: Enzyme N6-(dihydrolipoyl)lysine <=> Enzyme N6-(lipoyl)lysine. Enzyme N6-(dihydrolipoyl)lysine + NAD+ <=> Enzyme N6-(lipoyl)lysine + NADH + H+ (R07618, EC 1.8.1.4). Catalysed by dihydrolipoyl dehydrogenase: lpdA.

[Gluconeogenesis, oxaloacetate => fructose-6P (module M00003, partly present)]
Step 1: Oxaloacetate => Phosphoenolpyruvate. Reaction R00431 or R00726 or R00341. No gene is listed for this step.
Step 2: Phosphoenolpyruvate <=> 2-Phospho-D-glycerate. 2-Phospho-D-glycerate <=> Phosphoenolpyruvate + H2O (R00658, EC 4.2.1.11). Catalysed by enolase 1/2/3: eno (MJ631_03050).
Step 3: 2-Phospho-D-glycerate <=> 3-Phospho-D-glycerate (R01518, EC 5.4.2.12). Catalysed by 2,3-bisphosphoglycerate-independent phosphoglycerate mutase: gpmI (MJ631_06805).
Step 4: 3-Phospho-D-glycerate <=> 3-Phospho-D-glyceroyl phosphate. ATP + 3-Phospho-D-glycerate <=> ADP + 3-Phospho-D-glyceroyl phosphate (R01512, EC 2.7.2.3). Catalysed by phosphoglycerate kinase: MJ631_06180.
Step 5: 3-Phospho-D-glyceroyl phosphate <=> D-Glyceraldehyde 3-phosphate. D-Glyceraldehyde 3-phosphate + Orthophosphate + NAD+ <=> 3-Phospho-D-glyceroyl phosphate + NADH + H+ (R01061, EC 1.2.1.12). Catalysed by glyceraldehyde 3-phosphate dehydrogenase (phosphorylating): gap (MJ631_02540).
Step 6: D-Glyceraldehyde 3-phosphate <=> Glycerone phosphate (R01015, EC 5.3.1.1). Catalysed by triosephosphate isomerase (TIM): MJ631_00130.
Step 7: Glycerone phosphate + D-Glyceraldehyde 3-phosphate <=> D-Fructose 1,6-bisphosphate. D-Fructose 1,6-bisphosphate <=> Glycerone phosphate + D-Glyceraldehyde 3-phosphate (R01068, EC 4.1.2.13). Catalysed by fructose-bisphosphate aldolase, class I: MJ631_04630.
Step 8: D-Fructose 1,6-bisphosphate => D-Fructose 6-phosphate. D-Fructose 1,6-bisphosphate + H2O <=> D-Fructose 6-phosphate + Orthophosphate (R00762, EC 3.1.3.11). Catalysed by fructose-1,6-bisphosphatase II: glpX (MJ631_02245).

[Further reactions]
  Pyruvate <=> Phosphoenolpyruvate. ATP + Pyruvate + Orthophosphate <=> AMP + Phosphoenolpyruvate + Diphosphate (R00206, EC 2.7.9.1). Catalysed by pyruvate, orthophosphate dikinase: ppdK (MJ631_03990).

[Modules complete in this genome]
  Pyruvate oxidation, pyruvate => acetyl-CoA (M00307)
